Organism: Rattus norvegicus
Category: Metabolic

Description
A triglyceride (TG, triacylglycerol, TAG, or triacylglyceride) is an ester derived from glycerol and three fatty acids. Triglycerides are the main constituents of body fat in humans and other animals, as well as vegetable fat. They are also present in the blood to enable the bidirectional transference of adipose fat and blood glucose from the liver, and are a major component of human skin oils (Wikipedia). De novo biosynthesis of triglycerides is also known as the phosphatidic acid pathway, and it is mainly associated with the liver and adipose tissue. All membrane-localized enzymes are coloured dark green in the image. First, dihydroxyacetone phosphate (or glycerone phosphate) from glycolysis is used by the cytosolic enzyme glycerol-3-phosphate dehydrogenase [NAD(+)] to synthesize sn-glycerol 3-phosphate. Second, the mitochondrial outer membrane enzyme glycerol-3-phosphate acyltransferase esterifies an acyl-group to the sn-1 position of sn-glycerol 3-phosphate to form 1-acyl-sn-glycerol 3-phosphate (lysophosphatidic acid or LPA). The next three steps are localized to the endoplasmic reticulum membrane. The enzyme 1-acyl-sn-glycerol-3-phosphate acyltransferase converts LPA into phosphatidic acid (1,2-diacyl-sn-glycerol 3-phosphate) by esterifying an acyl-group to the sn-2 position of the glycerol backbone. Next, magnesium-dependent phosphatidate phosphatase catalyzes the conversion of phosphatidic acid into diacylglycerol. Last, the enzyme diacylglycerol O-acyltransferase synthesizes triacylglycerol from diacylglycerol and a fatty acyl-CoA.

Steps
1. NADH + Dihydroxyacetone phosphate + Hydrogen Ion => NAD + Glycerol 3-phosphate; catalyst: Glycerol-3-phosphate dehydrogenase [NAD(+)], cytoplasmic (Gpd1l)
2. Palmitoleyl-CoA + Glycerol 3-phosphate => Coenzyme A + LPA(16:1(9Z)/0:0); catalyst: Glycerol-3-phosphate acyltransferase 2, mitochondrial (Gpat2)
3. Transport: LPA(16:1(9Z)/0:0) [Mitochondrial Outer Membrane] => LPA(16:1(9Z)/0:0) [Endoplasmic Reticulum Membrane]
4. Stearoyl-CoA + LPA(16:1(9Z)/0:0) => Coenzyme A + PA(16:1(9Z)/18:0); catalyst: 1-acylglycerol-3-phosphate O-acyltransferase 1
5. PA(16:1(9Z)/18:0) + Water => Phosphate + DG(16:1(9Z)/18:0/0:0); catalyst: Lipin 2
6. Osbondoyl-CoA + DG(16:1(9Z)/18:0/0:0) => Coenzyme A + TG(16:1(9Z)/18:0/22:5(4Z,7Z,10Z,13Z,16Z)); catalyst: Diacylglycerol O-acyltransferase (Dgat1)

Linked pathways
Glycolysis via Dihydroxyacetone phosphate

Proteins
Glycerol-3-phosphate dehydrogenase [NAD(+)] (Gpd1l, D3ZAP9); Glycerol-3-phosphate acyltransferase 2, mitochondrial (Gpat2, D3ZI76); 1-acylglycerol-3-phosphate O-acyltransferase 1; Lipin 2; Diacylglycerol O-acyltransferase 1 (Dgat1, Q9ERM3)

Metabolites
Coenzyme A; DG(16:1(9Z)/18:0/0:0); Dihydroxyacetone phosphate; Glycerol 3-phosphate; Hydrogen Ion; LPA(16:1(9Z)/0:0); NAD; NADH; Osbondoyl-CoA; PA(16:1(9Z)/18:0); Palmitoleyl-CoA; Phosphate; Stearoyl-CoA; TG(16:1(9Z)/18:0/22:5(4Z,7Z,10Z,13Z,16Z)); Water

Pathway: De Novo Triacylglycerol Biosynthesis TG(16:1(9Z)/18:0/22:5(4Z,7Z,10Z,13Z,16Z)) (SMP0089529, PW090549)